Transport [ce, erm] in Saccharomyces cerevisiae S288C
Subsystem of Model Exported from COBRA Toolbox (hongzhonglu/yeast_GEM_multi_omics_analysis), a genome-scale metabolic model of Saccharomyces cerevisiae S288C. It holds 52 reactions and 1 gene.

reaction | equation | compartment | EC | gene rule | PMID
r_3869: 1-phosphatidyl-1D-myo-inositol (1-16:0, 2-16:1) transport, ER membrane-cell envelope | 1-phosphatidyl-1D-myo-inositol (1-16:0, 2-16:1) (s_3118) <=> 1-phosphatidyl-1D-myo-inositol (1-16:0, 2-16:1) (s_3323) | cytoplasm | - | - | -
r_3870: 1-phosphatidyl-1D-myo-inositol (1-16:1, 2-16:1) transport, ER membrane-cell envelope | 1-phosphatidyl-1D-myo-inositol (1-16:1, 2-16:1) (s_3119) <=> 1-phosphatidyl-1D-myo-inositol (1-16:1, 2-16:1) (s_3326) | cytoplasm | - | - | -
r_3871: 1-phosphatidyl-1D-myo-inositol (1-18:0, 2-16:1) transport, ER membrane-cell envelope | 1-phosphatidyl-1D-myo-inositol (1-18:0, 2-16:1) (s_3120) <=> 1-phosphatidyl-1D-myo-inositol (1-18:0, 2-16:1) (s_3328) | cytoplasm | - | - | -
r_3872: 1-phosphatidyl-1D-myo-inositol (1-18:1, 2-16:1) transport, ER membrane-cell envelope | 1-phosphatidyl-1D-myo-inositol (1-18:1, 2-16:1) (s_3121) <=> 1-phosphatidyl-1D-myo-inositol (1-18:1, 2-16:1) (s_3330) | cytoplasm | - | - | -
r_3873: 1-phosphatidyl-1D-myo-inositol (1-16:0, 2-18:1) transport, ER membrane-cell envelope | 1-phosphatidyl-1D-myo-inositol (1-16:0, 2-18:1) (s_3122) <=> 1-phosphatidyl-1D-myo-inositol (1-16:0, 2-18:1) (s_3332) | cytoplasm | - | - | -
r_3874: 1-phosphatidyl-1D-myo-inositol (1-16:1, 2-18:1) transport, ER membrane-cell envelope | 1-phosphatidyl-1D-myo-inositol (1-16:1, 2-18:1) (s_3123) <=> 1-phosphatidyl-1D-myo-inositol (1-16:1, 2-18:1) (s_3334) | cytoplasm | - | - | -
r_3875: 1-phosphatidyl-1D-myo-inositol (1-18:0, 2-18:1) transport, ER membrane-cell envelope | 1-phosphatidyl-1D-myo-inositol (1-18:0, 2-18:1) (s_3124) <=> 1-phosphatidyl-1D-myo-inositol (1-18:0, 2-18:1) (s_3336) | cytoplasm | - | - | -
r_3876: 1-phosphatidyl-1D-myo-inositol (1-18:1, 2-18:1) transport, ER membrane-cell envelope | 1-phosphatidyl-1D-myo-inositol (1-18:1, 2-18:1) (s_3125) <=> 1-phosphatidyl-1D-myo-inositol (1-18:1, 2-18:1) (s_3338) | cytoplasm | - | - | -
r_3877: phosphatidylcholine (1-16:0, 2-16:1) transport, ER membrane-cell envelope | phosphatidylcholine (1-16:0, 2-16:1) (s_3207) <=> phosphatidylcholine (1-16:0, 2-16:1) (s_3448) | cytoplasm | - | - | -
r_3878: phosphatidylcholine (1-16:1, 2-16:1) transport, ER membrane-cell envelope | phosphatidylcholine (1-16:1, 2-16:1) (s_3208) <=> phosphatidylcholine (1-16:1, 2-16:1) (s_3452) | cytoplasm | - | - | -
r_3879: phosphatidylcholine (1-18:0, 2-16:1) transport, ER membrane-cell envelope | phosphatidylcholine (1-18:0, 2-16:1) (s_3209) <=> phosphatidylcholine (1-18:0, 2-16:1) (s_3454) | cytoplasm | - | - | -
r_3880: phosphatidylcholine (1-18:1, 2-16:1) transport, ER membrane-cell envelope | phosphatidylcholine (1-18:1, 2-16:1) (s_3210) <=> phosphatidylcholine (1-18:1, 2-16:1) (s_3456) | cytoplasm | - | - | -
r_3881: phosphatidylcholine (1-16:0, 2-18:1) transport, ER membrane-cell envelope | phosphatidylcholine (1-16:0, 2-18:1) (s_3211) <=> phosphatidylcholine (1-16:0, 2-18:1) (s_3458) | cytoplasm | - | - | -
r_3882: phosphatidylcholine (1-16:1, 2-18:1) transport, ER membrane-cell envelope | phosphatidylcholine (1-16:1, 2-18:1) (s_3212) <=> phosphatidylcholine (1-16:1, 2-18:1) (s_3460) | cytoplasm | - | - | -
r_3883: phosphatidylcholine (1-18:0, 2-18:1) transport, ER membrane-cell envelope | phosphatidylcholine (1-18:0, 2-18:1) (s_3213) <=> phosphatidylcholine (1-18:0, 2-18:1) (s_3461) | cytoplasm | - | - | -
r_3884: phosphatidylcholine (1-18:1, 2-18:1) transport, ER membrane-cell envelope | phosphatidylcholine (1-18:1, 2-18:1) (s_3214) <=> phosphatidylcholine (1-18:1, 2-18:1) (s_3462) | cytoplasm | - | - | -
r_3885: phosphatidylethanolamine (1-16:0, 2-16:1) transport, ER membrane-cell envelope | phosphatidylethanolamine (1-16:0, 2-16:1) (s_3181) <=> phosphatidylethanolamine (1-16:0, 2-16:1) (s_3465) | cytoplasm | - | DRS2 | -
r_3886: phosphatidylethanolamine (1-16:1, 2-16:1) transport, ER membrane-cell envelope | phosphatidylethanolamine (1-16:1, 2-16:1) (s_3185) <=> phosphatidylethanolamine (1-16:1, 2-16:1) (s_3467) | cytoplasm | - | DRS2 | -
r_3887: phosphatidylethanolamine (1-18:0, 2-16:1) transport, ER membrane-cell envelope | phosphatidylethanolamine (1-18:0, 2-16:1) (s_3187) <=> phosphatidylethanolamine (1-18:0, 2-16:1) (s_3469) | cytoplasm | - | DRS2 | -
r_3888: phosphatidylethanolamine (1-18:1, 2-16:1) transport, ER membrane-cell envelope | phosphatidylethanolamine (1-18:1, 2-16:1) (s_3189) <=> phosphatidylethanolamine (1-18:1, 2-16:1) (s_3471) | cytoplasm | - | DRS2 | -
r_3889: phosphatidylethanolamine (1-16:0, 2-18:1) transport, ER membrane-cell envelope | phosphatidylethanolamine (1-16:0, 2-18:1) (s_3191) <=> phosphatidylethanolamine (1-16:0, 2-18:1) (s_3473) | cytoplasm | - | DRS2 | -
r_3890: phosphatidylethanolamine (1-16:1, 2-18:1) transport, ER membrane-cell envelope | phosphatidylethanolamine (1-16:1, 2-18:1) (s_3193) <=> phosphatidylethanolamine (1-16:1, 2-18:1) (s_3474) | cytoplasm | - | DRS2 | -
r_3891: phosphatidylethanolamine (1-18:0, 2-18:1) transport, ER membrane-cell envelope | phosphatidylethanolamine (1-18:0, 2-18:1) (s_3195) <=> phosphatidylethanolamine (1-18:0, 2-18:1) (s_3475) | cytoplasm | - | DRS2 | -
r_3892: phosphatidylethanolamine (1-18:1, 2-18:1) transport, ER membrane-cell envelope | phosphatidylethanolamine (1-18:1, 2-18:1) (s_3197) <=> phosphatidylethanolamine (1-18:1, 2-18:1) (s_3476) | cytoplasm | - | DRS2 | -
r_3901: lignoceric acid transport, cell envelope-ER membrane | lignoceric acid (s_2864) <=> lignoceric acid (s_2869) | cytoplasm | - | - | -
r_3902: cerotic acid transport, cell envelope-ER membrane | cerotic acid (s_2866) <=> cerotic acid (s_2870) | cytoplasm | - | - | -
r_3903: phosphatidate (1-16:0, 2-16:1) transport, cell envelope-ER membrane | phosphatidate (1-16:0, 2-16:1) (s_3527) <=> phosphatidate (1-16:0, 2-16:1) (s_2954) | cytoplasm | - | - | -
r_3904: phosphatidate (1-16:1, 2-16:1) transport, cell envelope-ER membrane | phosphatidate (1-16:1, 2-16:1) (s_3528) <=> phosphatidate (1-16:1, 2-16:1) (s_2956) | cytoplasm | - | - | -
r_3905: phosphatidate (1-18:0, 2-16:1) transport, cell envelope-ER membrane | phosphatidate (1-18:0, 2-16:1) (s_3529) <=> phosphatidate (1-18:0, 2-16:1) (s_2958) | cytoplasm | - | - | -
r_3906: phosphatidate (1-18:1, 2-16:1) transport, cell envelope-ER membrane | phosphatidate (1-18:1, 2-16:1) (s_3530) <=> phosphatidate (1-18:1, 2-16:1) (s_2960) | cytoplasm | - | - | -
r_3907: phosphatidate (1-16:0, 2-18:1) transport, cell envelope-ER membrane | phosphatidate (1-16:0, 2-18:1) (s_3531) <=> phosphatidate (1-16:0, 2-18:1) (s_2955) | cytoplasm | - | - | -
r_3908: phosphatidate (1-16:1, 2-18:1) transport, cell envelope-ER membrane | phosphatidate (1-16:1, 2-18:1) (s_3532) <=> phosphatidate (1-16:1, 2-18:1) (s_2957) | cytoplasm | - | - | -
r_3909: phosphatidate (1-18:0, 2-18:1) transport, cell envelope-ER membrane | phosphatidate (1-18:0, 2-18:1) (s_3533) <=> phosphatidate (1-18:0, 2-18:1) (s_2959) | cytoplasm | - | - | -
r_3910: phosphatidate (1-18:1, 2-18:1) transport, cell envelope-ER membrane | phosphatidate (1-18:1, 2-18:1) (s_3534) <=> phosphatidate (1-18:1, 2-18:1) (s_2961) | cytoplasm | - | - | -
r_3911: 1-phosphatidyl-1D-myo-inositol 4-phosphate (1-16:0, 2-16:1) transport, cell envelope-ER membrane | 1-phosphatidyl-1D-myo-inositol 4-phosphate (1-16:0, 2-16:1) (s_3325) <=> 1-phosphatidyl-1D-myo-inositol 4-phosphate (1-16:0, 2-16:1) (s_3584) | cytoplasm | - | - | -
r_3912: 1-phosphatidyl-1D-myo-inositol 4-phosphate (1-16:1, 2-16:1) transport, cell envelope-ER membrane | 1-phosphatidyl-1D-myo-inositol 4-phosphate (1-16:1, 2-16:1) (s_3327) <=> 1-phosphatidyl-1D-myo-inositol 4-phosphate (1-16:1, 2-16:1) (s_3585) | cytoplasm | - | - | -
r_3913: 1-phosphatidyl-1D-myo-inositol 4-phosphate (1-18:0, 2-16:1) transport, cell envelope-ER membrane | 1-phosphatidyl-1D-myo-inositol 4-phosphate (1-18:0, 2-16:1) (s_3329) <=> 1-phosphatidyl-1D-myo-inositol 4-phosphate (1-18:0, 2-16:1) (s_3586) | cytoplasm | - | - | -
r_3914: 1-phosphatidyl-1D-myo-inositol 4-phosphate (1-18:1, 2-16:1) transport, cell envelope-ER membrane | 1-phosphatidyl-1D-myo-inositol 4-phosphate (1-18:1, 2-16:1) (s_3331) <=> 1-phosphatidyl-1D-myo-inositol 4-phosphate (1-18:1, 2-16:1) (s_3587) | cytoplasm | - | - | -
r_3915: 1-phosphatidyl-1D-myo-inositol 4-phosphate (1-16:0, 2-18:1) transport, cell envelope-ER membrane | 1-phosphatidyl-1D-myo-inositol 4-phosphate (1-16:0, 2-18:1) (s_3333) <=> 1-phosphatidyl-1D-myo-inositol 4-phosphate (1-16:0, 2-18:1) (s_3588) | cytoplasm | - | - | -
r_3916: 1-phosphatidyl-1D-myo-inositol 4-phosphate (1-16:1, 2-18:1) transport, cell envelope-ER membrane | 1-phosphatidyl-1D-myo-inositol 4-phosphate (1-16:1, 2-18:1) (s_3335) <=> 1-phosphatidyl-1D-myo-inositol 4-phosphate (1-16:1, 2-18:1) (s_3589) | cytoplasm | - | - | -
r_3917: 1-phosphatidyl-1D-myo-inositol 4-phosphate (1-18:0, 2-18:1) transport, cell envelope-ER membrane | 1-phosphatidyl-1D-myo-inositol 4-phosphate (1-18:0, 2-18:1) (s_3337) <=> 1-phosphatidyl-1D-myo-inositol 4-phosphate (1-18:0, 2-18:1) (s_3590) | cytoplasm | - | - | -
r_3918: 1-phosphatidyl-1D-myo-inositol 4-phosphate (1-18:1, 2-18:1) transport, cell envelope-ER membrane | 1-phosphatidyl-1D-myo-inositol 4-phosphate (1-18:1, 2-18:1) (s_3339) <=> 1-phosphatidyl-1D-myo-inositol 4-phosphate (1-18:1, 2-18:1) (s_3591) | cytoplasm | - | - | -
r_3919: 1-phosphatidyl-1D-myo-inositol 4,5-bisphosphate (1-16:0, 2-16:1) transport, cell envelope-ER membrane | 1-phosphatidyl-1D-myo-inositol 4,5-bisphosphate (1-16:0, 2-16:1) (s_3408) <=> 1-phosphatidyl-1D-myo-inositol 4,5-bisphosphate (1-16:0, 2-16:1) (s_3608) | cytoplasm | - | - | -
r_3920: 1-phosphatidyl-1D-myo-inositol 4,5-bisphosphate (1-16:1, 2-16:1) transport, cell envelope-ER membrane | 1-phosphatidyl-1D-myo-inositol 4,5-bisphosphate (1-16:1, 2-16:1) (s_3409) <=> 1-phosphatidyl-1D-myo-inositol 4,5-bisphosphate (1-16:1, 2-16:1) (s_3609) | cytoplasm | - | - | -
r_3921: 1-phosphatidyl-1D-myo-inositol 4,5-bisphosphate (1-18:0, 2-16:1) transport, cell envelope-ER membrane | 1-phosphatidyl-1D-myo-inositol 4,5-bisphosphate (1-18:0, 2-16:1) (s_3410) <=> 1-phosphatidyl-1D-myo-inositol 4,5-bisphosphate (1-18:0, 2-16:1) (s_3610) | cytoplasm | - | - | -
r_3922: 1-phosphatidyl-1D-myo-inositol 4,5-bisphosphate (1-18:1, 2-16:1) transport, cell envelope-ER membrane | 1-phosphatidyl-1D-myo-inositol 4,5-bisphosphate (1-18:1, 2-16:1) (s_3411) <=> 1-phosphatidyl-1D-myo-inositol 4,5-bisphosphate (1-18:1, 2-16:1) (s_3611) | cytoplasm | - | - | -
r_3923: 1-phosphatidyl-1D-myo-inositol 4,5-bisphosphate (1-16:0, 2-18:1) transport, cell envelope-ER membrane | 1-phosphatidyl-1D-myo-inositol 4,5-bisphosphate (1-16:0, 2-18:1) (s_3412) <=> 1-phosphatidyl-1D-myo-inositol 4,5-bisphosphate (1-16:0, 2-18:1) (s_3612) | cytoplasm | - | - | -
r_3924: 1-phosphatidyl-1D-myo-inositol 4,5-bisphosphate (1-16:1, 2-18:1) transport, cell envelope-ER membrane | 1-phosphatidyl-1D-myo-inositol 4,5-bisphosphate (1-16:1, 2-18:1) (s_3413) <=> 1-phosphatidyl-1D-myo-inositol 4,5-bisphosphate (1-16:1, 2-18:1) (s_3613) | cytoplasm | - | - | -
r_3925: 1-phosphatidyl-1D-myo-inositol 4,5-bisphosphate (1-18:0, 2-18:1) transport, cell envelope-ER membrane | 1-phosphatidyl-1D-myo-inositol 4,5-bisphosphate (1-18:0, 2-18:1) (s_3414) <=> 1-phosphatidyl-1D-myo-inositol 4,5-bisphosphate (1-18:0, 2-18:1) (s_3614) | cytoplasm | - | - | -
r_3926: 1-phosphatidyl-1D-myo-inositol 4,5-bisphosphate (1-18:1, 2-18:1) transport, cell envelope-ER membrane | 1-phosphatidyl-1D-myo-inositol 4,5-bisphosphate (1-18:1, 2-18:1) (s_3415) <=> 1-phosphatidyl-1D-myo-inositol 4,5-bisphosphate (1-18:1, 2-18:1) (s_3615) | cytoplasm | - | - | -
r_3927: zymosteryl palmitoleate transport, ER membrane-cell envelope | zymosteryl palmitoleate (s_3446) <=> zymosteryl palmitoleate (s_3669) | cytoplasm | - | - | -
r_3928: zymosteryl oleate transport, ER membrane-cell envelope | zymosteryl oleate (s_3445) <=> zymosteryl oleate (s_3670) | cytoplasm | - | - | -